Citrate cycle (TCA cycle) - Burkholderia pseudomallei MSHR146
KEGG pathway bpsu00020
Organism: Burkholderia pseudomallei MSHR146 (Prokaryotes > Bacteria > Betaproteobacteria > Burkholderia)
Derived from the reference map by orthology, which does not show that the pathway is active here.
Class: Metabolism > Carbohydrate metabolism

[Citrate cycle (TCA cycle, Krebs cycle) (module M00009, complete in this genome)]
(1) Acetyl-CoA + Oxaloacetate <=> Citrate. Citrate + CoA <=> Acetyl-CoA + H2O + Oxaloacetate (R00351, EC 2.3.3.1). Catalysed by citrate synthase: gltA (BBN_5170), BBN_2682.
(2) Citrate <=> Isocitrate. Citrate <=> cis-Aconitate + H2O (R01325, EC 4.2.1.3). Catalysed by aconitate hydratase: acnA (BBN_5181). Then: Isocitrate <=> cis-Aconitate + H2O (R01900, EC 4.2.1.3). Catalysed by aconitate hydratase: acnA. Alternatively: Citrate <=> Isocitrate (R01324, EC 4.2.1.3). Catalysed by aconitate hydratase: acnA.
(3) Isocitrate => 2-Oxoglutarate. Isocitrate + NADP+ <=> Oxalosuccinate + NADPH + H+ (R01899, EC 1.1.1.42). Catalysed by isocitrate dehydrogenase: icd (BBN_2674). Then: Oxalosuccinate <=> 2-Oxoglutarate + CO2 (R00268, EC 1.1.1.42). Catalysed by isocitrate dehydrogenase: icd. Alternatively: Isocitrate + NADP+ <=> 2-Oxoglutarate + CO2 + NADPH + H+ (R00267, EC 1.1.1.42). Catalysed by isocitrate dehydrogenase: icd.
(4) 2-Oxoglutarate + Enzyme N6-(lipoyl)lysine => [Dihydrolipoyllysine-residue succinyltransferase] S-succinyldihydrolipoyllysine. 2-Oxoglutarate + Thiamin diphosphate <=> 3-Carboxy-1-hydroxypropyl-ThPP + CO2 (R00621, EC 1.2.4.2). Catalysed by 2-oxoglutarate dehydrogenase E1 component: sucA (BBN_1904). Then: 3-Carboxy-1-hydroxypropyl-ThPP + Enzyme N6-(lipoyl)lysine <=> [Dihydrolipoyllysine-residue succinyltransferase] S-succinyldihydrolipoyllysine + Thiamin diphosphate (R03316, EC 1.2.4.2). Catalysed by 2-oxoglutarate dehydrogenase E1 component: sucA. Alternatively: 2-Oxoglutarate + Enzyme N6-(lipoyl)lysine <=> [Dihydrolipoyllysine-residue succinyltransferase] S-succinyldihydrolipoyllysine + CO2 (R01700, EC 1.2.4.2). Catalysed by 2-oxoglutarate dehydrogenase E1 component: sucA.
(5) [Dihydrolipoyllysine-residue succinyltransferase] S-succinyldihydrolipoyllysine <=> Succinyl-CoA + Enzyme N6-(dihydrolipoyl)lysine. Succinyl-CoA + Enzyme N6-(dihydrolipoyl)lysine <=> CoA + [Dihydrolipoyllysine-residue succinyltransferase] S-succinyldihydrolipoyllysine (R02570, EC 2.3.1.61). Catalysed by 2-oxoglutarate dehydrogenase E2 component (dihydrolipoamide succinyltransferase): sucB (BBN_1903).
(6) Enzyme N6-(dihydrolipoyl)lysine <=> Enzyme N6-(lipoyl)lysine. Enzyme N6-(dihydrolipoyl)lysine + NAD+ <=> Enzyme N6-(lipoyl)lysine + NADH + H+ (R07618, EC 1.8.1.4). Catalysed by dihydrolipoyl dehydrogenase: lpdA (BBN_1902), lpdA (BBN_1141), lpdA (BBN_5766).
(7) Succinyl-CoA <=> Succinate. ATP + Succinate + CoA <=> ADP + Orthophosphate + Succinyl-CoA (R00405, EC 6.2.1.5). Catalysed by succinyl-CoA synthetase alpha subunit: sucD (BBN_2792); succinyl-CoA synthetase beta subunit: sucC (BBN_2793). Alternatively: Succinyl-CoA + Acetate <=> Acetyl-CoA + Succinate (R10343, EC 2.8.3.18). Catalysed by succinyl-CoA:acetate CoA-transferase: BBN_3914.
(8) Succinate <=> Fumarate. Quinone + Succinate <=> Hydroquinone + Fumarate (R02164, EC 1.3.5.1). Catalysed by succinate dehydrogenase flavoprotein subunit: sdhA (BBN_5173); succinate dehydrogenase iron-sulfur subunit: BBN_5172, BBN_5757; succinate dehydrogenase cytochrome b subunit: sdhC (BBN_5175); succinate dehydrogenase membrane anchor subunit: sdhD (BBN_5174).
(9) Fumarate <=> (S)-Malate. (S)-Malate <=> Fumarate + H2O (R01082, EC 4.2.1.2). Catalysed by fumarate hydratase, class I: BBN_3776; fumarate hydratase, class II: fumC (BBN_963).
(10) (S)-Malate <=> Oxaloacetate. (S)-Malate + NAD+ <=> Oxaloacetate + NADH + H+ (R00342, EC 1.1.1.37). Catalysed by malate dehydrogenase: mdh (BBN_5177).

[Pyruvate oxidation, pyruvate => acetyl-CoA (module M00307, complete in this genome)]
(1) Pyruvate + Thiamin diphosphate => 2-(alpha-Hydroxyethyl)thiamine diphosphate. Pyruvate + Thiamin diphosphate <=> 2-(alpha-Hydroxyethyl)thiamine diphosphate + CO2 (R00014, EC 1.2.4.1). Catalysed by pyruvate dehydrogenase E1 component: aceE (BBN_1139), aceE (BBN_5166).
(2) 2-(alpha-Hydroxyethyl)thiamine diphosphate + Enzyme N6-(lipoyl)lysine <=> [Dihydrolipoyllysine-residue acetyltransferase] S-acetyldihydrolipoyllysine + Thiamin diphosphate (R03270, EC 1.2.4.1). Catalysed by pyruvate dehydrogenase E1 component: aceE.
(3) [Dihydrolipoyllysine-residue acetyltransferase] S-acetyldihydrolipoyllysine <=> Acetyl-CoA + Enzyme N6-(dihydrolipoyl)lysine. Acetyl-CoA + Enzyme N6-(dihydrolipoyl)lysine <=> CoA + [Dihydrolipoyllysine-residue acetyltransferase] S-acetyldihydrolipoyllysine (R02569, EC 2.3.1.12). Catalysed by pyruvate dehydrogenase E2 component (dihydrolipoyllysine-residue acetyltransferase): aceF (BBN_1140).
* Alternative to steps 1-3: Pyruvate => Acetyl-CoA. Pyruvate + CoA + NAD+ <=> Acetyl-CoA + CO2 + NADH + H+ (R00209, EC 1.2.1.104). Catalysed by pyruvate dehydrogenase E1 component: aceE; dihydrolipoyl dehydrogenase: lpdA; pyruvate dehydrogenase E2 component (dihydrolipoyllysine-residue acetyltransferase): aceF.
(4) Enzyme N6-(dihydrolipoyl)lysine <=> Enzyme N6-(lipoyl)lysine. Reaction R07618 (lpdA), as in step 6 of module M00009.

[Further reactions]
* Oxaloacetate => Phosphoenolpyruvate. GTP + Oxaloacetate <=> GDP + Phosphoenolpyruvate + CO2 (R00431, EC 4.1.1.32). Catalysed by phosphoenolpyruvate carboxykinase (GTP): BBN_2246.
* Oxaloacetate => Phosphoenolpyruvate. ITP + Oxaloacetate <=> IDP + Phosphoenolpyruvate + CO2 (R00726, EC 4.1.1.32). Catalysed by phosphoenolpyruvate carboxykinase (GTP): BBN_2246.

[Modules complete in this genome]
* Citrate cycle, first carbon oxidation, oxaloacetate => 2-oxoglutarate (M00010)
* Citrate cycle, second carbon oxidation, 2-oxoglutarate => oxaloacetate (M00011)
* Gluconeogenesis, oxaloacetate => fructose-6P (M00003)
* Citrate cycle (TCA cycle, Krebs cycle) (M00009)
* Pyruvate oxidation, pyruvate => acetyl-CoA (M00307)
* Methylcitrate cycle (M00982)
